One subsystem of KBase model GCF_000815185.1, a genome-scale metabolic model of Xanthomonas sacchari: 9 reactions and 6 genes.
The model file names no subsystems; reactions are grouped by the subsystem or pathway that their identifiers have in BiGG, VMH, KEGG or MetaCyc, so a group may be only a fragment of its pathway.

- LL-2,6-Diaminopimelate <=> meso-2,6-Diaminopimelate in the cytosol. LL-2,6-Diaminoheptanedioate 2-epimerase (EC 5.1.1.7), encoded by SB85_RS16445. KEGG R02735.
- ATP + meso-2,6-Diaminopimelate + UDP-N-acetylmuramoyl-L-alanyl-D-glutamate => ADP + Phosphate + H+ + UDP-N-acetylmuramoyl-L-alanyl-D-gamma-glutamyl-meso-2-6-diaminopimelate in the cytosol. UDP-N-acetylmuramoyl-L-alanyl-D-glutamate:(L)-meso-2,6-diaminoheptanedioate gamma-ligase (ADP-forming) (EC 6.3.2.13), encoded by SB85_RS09065. KEGG R02788.
- ATP + Ala-Ala + UDP-N-acetylmuramoyl-L-alanyl-D-gamma-glutamyl-meso-2-6-diaminopimelate => ADP + Phosphate + H+ + UDP-N-acetylmuramoyl-L-alanyl-D-glutamyl-6-carboxy-L-lysyl-D-alanyl- D-alanine in the cytosol. UDP-N-acetylmuramoyl-L-alanyl-D-glutamyl-meso-2,6-diaminoheptanedioate:D-alanyl-D-alanine ligase(ADP-forming) (EC 6.3.2.10, 6.3.2.15), no gene assigned. KEGG R04617.
- H+ + meso-2,6-Diaminopimelate => CO2 + L-Lysine in the cytosol. meso-2,6-diaminoheptanedioate carboxy-lyase (L-lysine-forming) (EC 4.1.1.20), encoded by SB85_RS19160. KEGG R00451.
- 2-Oxoglutarate + L-2-Aminoadipate <=> L-Glutamate + 2-Oxoadipate in the cytosol. L-2-Aminoadipate:2-oxoglutarate aminotransferase (EC 2.6.1.39), encoded by SB85_RS01385. KEGG R01939.
- 2-Oxoglutarate + N-Succinyl-L-2,6-diaminopimelate <=> L-Glutamate + N-Succinyl-L-2-amino-6-oxopimelate in the cytosol. N-Succinyl-L-2,6-diaminoheptanedioate:2-oxoglutarate amino-transferase (EC 2.6.1.17), encoded by SB85_RS17405. KEGG R04475.
- CoA + N-Succinyl-L-2-amino-6-oxopimelate => H2O + Succinyl-CoA + tetrahydrodipicolinate in the cytosol. Succinyl-CoA:2,3,4,5-tetrahydropyridine-2,6-dicarboxylate N-succinyltransferase (EC 2.3.1.117), encoded by SB85_RS05080. KEGG R04365.
- L-2-Amino-6-oxopimelate => H2O + H+ + tetrahydrodipicolinate in the cytosol. rxn03012 (EC 3.5.99.-), no gene assigned. KEGG R04336.
- NADPH + H+ + Dihydrodipicolinate => NADP + tetrahydrodipicolinate in the cytosol. 2,3,4,5-Tetrahydrodipicolinate:NADP+ oxidoreductase (EC 1.3.1.26), no gene assigned. KEGG R04199.

Subsystem: Lysine biosynthesis